84135.157 (emmamglass/ProbioticsAndWomensHealth): Pentose phosphate pathway
Organism: Gemella sanguinis
15 reactions and 21 genes.
The model file names no subsystems; reactions are grouped by the subsystem or pathway that their identifiers have in BiGG, VMH, KEGG or MetaCyc, so a group may be only a fragment of its pathway.
Gene identifiers with a prefix, such as mbj:KQ51_01759, appear to be sequence matches in KEGG and can belong to other species.

reaction | equation | compartment | EC | gene rule | PMID
Ribokinase | D-Ribose + ATP ⇌ ribose-5-phosphate + ADP + H+ | cytosol | 2.7.1.15 | mbj:KQ51_01759 or pvg:CRN77_11395 or phau:PH4a_17015 or rgn:RGna_10865 | -
5-phosphoribose pyrophosphorylase | ATP + ribose-5-phosphate ⇌ AMP + H+ + PRPP | cytosol | 2.7.6.1 | gsa:FOC50_01140 | -
5-phosphoribose isomerase | ribose-5-phosphate ⇌ D-Ribulose5-phosphate | cytosol | 5.3.1.6 | gsa:FOC50_05420 | -
Phosphogluconate Dehydrogenase (Decarboxylating) | 6-Phospho-D-gluconate + NADP ⇌ NADPH + CO2 + D-Ribulose5-phosphate | cytosol | 1.1.1.351, 1.1.1.44 | snu:SPNA45_01674 or gsa:FOC50_02765 | -
Erythrose-4-Phosphate Epimerase | D-Ribulose5-phosphate ⇌ D-Xylulose5-phosphate | cytosol | 5.1.3.1 | gsa:FOC50_07885 | -
Transketolase | D-Xylulose5-phosphate + alpha-D-Ribose 5-phosphate ⇌ Sedoheptulose7-phosphate + Glyceraldehyde3-phosphate | cytosol | 2.2.1.1 | gsa:FOC50_08070 or apv:Apar_0129 | -
D-Fructose 6-phosphate:D-glyceraldehyde-3-phosphate glycolaldehyde transferase | D-Xylulose5-phosphate + D-Erythrose4-phosphate ⇌ Glyceraldehyde3-phosphate + 6-O-phosphonato-beta-D-fructofuranose | cytosol | 2.2.1.1 | gsa:FOC50_08070 or apv:Apar_0129 | -
Transaldolase | Glyceraldehyde3-phosphate + Sedoheptulose7-phosphate ⇌ D-fructose-6-phosphate + D-Erythrose4-phosphate | cytosol | 2.2.1.2 | gsa:FOC50_02180 or sik:K710_0193 | -
2-Deoxy-D-Ribose-5-Phosphate Acetaldehyde-Lyase (D-Glyceraldehyde-3-Phosphate-Forming) | deoxyribose-5-phosphate ⇌ Acetaldehyde + Glyceraldehyde3-phosphate | cytosol | 4.1.2.4 | gsa:FOC50_01060 | -
D-Arabino-Hex-3-Ulose-6-Phosphate Isomerase | D-arabino-6-Phospho-hex-3-ulose ⇌ 6-O-phosphonato-beta-D-fructofuranose | cytosol | 5.3.1.27 | lkf:DNL43_05245 | -
Deoxyribokinase | deoxyribose-5-phosphate + ADP + H+ ⇌ Thyminose + ATP | cytosol | 2.7.1.15 | mbj:KQ51_01759 or pvg:CRN77_11395 or phau:PH4a_17015 or rgn:RGna_10865 | -
Phosphoglucomutase | Ribose 1-phosphate ⇌ alpha-D-Ribose 5-phosphate | cytosol | 5.4.2.2, 5.4.2.7 | gsa:FOC50_02020 or stur:STURON_00823 | -
ATP:(R)-glycerate 2-phosphotransferase | ATP + Glycerate ⇌ ADP + H+ + 2-Phospho-D-glycerate | cytosol | 2.7.1.-, 2.7.1.165, 2.7.1.31 | caer:CSV91_07250 or gsa:FOC50_08110 | -
6-phosphoglucose dehydrogenase | NADP + beta-D-Glucose 6-phosphate ⇌ 6-phospho-D-glucono-1-5-lactone + NADPH + H+ | cytosol | 1.1.1.49 | gsa:FOC50_02760 | -
6-Phosphogluconolactonase | H2O + 6-phospho-D-glucono-1-5-lactone ⇌ H+ + 6-Phospho-D-gluconate | cytosol | 3.1.1.31 | gsa:FOC50_03160 | -